One subsystem of Path2Models BMID000000140644, a genome-scale metabolic model of Alcanivorax borkumensis (strain SK2 / ATCC 700651 / DSM 11573): 20 reactions and 30 genes.
The model assigns no subsystems; reactions are grouped by the KEGG pathway of their KEGG reaction, so a group may be only a fragment of its pathway. Arrows are two-way because the pipeline did not curate directions.

reaction | equation | compartment | EC | gene rule | PMID
CDP-diacylglycerol:L-serine 3-phosphatidyltransferase | H(+) + CMP + 3-sn-phosphatidyl-L-serine ⇌ a CDP-diacylglycerol + L-serine | intracellular | 2.7.8.8 | ABO_0486 or MetaCyc_GHRI_498_MONOMER | -
CTP:phosphatidate cytidyltransferase | H(+) + diphosphate(3-) + a CDP-diacylglycerol ⇌ H(+) + a 1,2-diacylglycerol-3-phosphate + CTP(3-) | intracellular | 2.7.7.41 | ABO_1148 or MetaCyc_GHRI_1175_MONOMER | -
acyl-CoA:1-acyl-sn-glycerol-3-phosphate 2-O-acyltransferase | a 1,2-diacylglycerol-3-phosphate + CoA ⇌ 1-acyl-sn-glycerol 3-phosphate + acyl-CoA | intracellular | 2.3.1.51 | ABO_0006 or ABO_0683 or ABO_1917 or MetaCyc_GHRI_714_MONOMER or MetaCyc_GHRI_6_MONOMER or MetaCyc_GHRI_701_MONOMER or MetaCyc_GHRI_1961_MONOMER | -
acyl-CoA:sn-glycerol-3-phosphate 1-O-acyltransferase | CoA + 1-acyl-sn-glycerol 3-phosphate ⇌ acyl-CoA + sn-glycerol 3-phosphate(2-) | intracellular | 2.3.1.15 | ABO_1067 or ABO_1132 or ABO_2058 or MetaCyc_GHRI_1159_MONOMER | -
sn-Glycero-3-phosphoethanolamine glycerophosphohydrolase | H2O + sn-glycero-3-phosphoethanolamine zwitterion ⇌ H(+) + ethanolamine + sn-glycerol 3-phosphate(2-) | intracellular | 3.1.4.2, 3.1.4.46 | ABO_0426 or ABO_1042 | -
L-1-phosphatidylethanolamine:L-serine phosphatidyltransferase | ethanolamine + 3-sn-phosphatidyl-L-serine ⇌ sn-glycero-3-phosphoethanolamine zwitterion + L-serine | intracellular | 2.7.8.29 | ABO_2213 | -
Phosphatidylethanolamine 2-acylhydrolase | H2O + sn-glycero-3-phosphoethanolamine zwitterion ⇌ H(+) + fatty acid anion + 1-acyl-sn-glycero-3-phosphoethanolamine | intracellular | 3.1.1.4 | ABO_2104 | -
Phosphatidylcholine 1-acylhydrolase | H(+) + 2-acylglycerophosphocholine + fatty acid anion ⇌ H(+) + a 1,2-diacyl-sn-glycero-3-phosphocholine + H2O | intracellular | 3.1.1.32 | ABO_2104 or MetaCyc_GHRI_2152_MONOMER | -
Phosphatidylcholine 2-acylhydrolase | H(+) + fatty acid anion + 1-acylglycerophosphocholine ⇌ H(+) + a 1,2-diacyl-sn-glycero-3-phosphocholine + H2O | intracellular | 3.1.1.4 | ABO_2104 | -
Phosphatidylserine 1-acylhydrolase | H2O + 3-sn-phosphatidyl-L-serine ⇌ 2-acyl-sn-glycero-3-phosphoserine + fatty acid anion | intracellular | 3.1.1.32 | ABO_2104 | -
Phosphatidylethanolamine 1-acylhydrolase | H2O + sn-glycero-3-phosphoethanolamine zwitterion ⇌ H(+) + fatty acid anion + 2-acyl-sn-glycero-3-phosphoethanolamine | intracellular | 3.1.1.32 | ABO_2104 or MetaCyc_GHRI_2152_MONOMER | -
Phsophatidyl-L-serine carboxy-lyase | H(+) + 3-sn-phosphatidyl-L-serine ⇌ CO(2) + sn-glycero-3-phosphoethanolamine zwitterion | intracellular | 4.1.1.65 | ABO_2213 or MetaCyc_GHRI_2262_MONOMER | -
sn-Glycerol-3-phosphate:NAD+ 2-oxidoreductase | H(+) + NADH(2-) + glycerone phosphate ⇌ sn-glycerol 3-phosphate(2-) + NAD(+) | intracellular | 1.1.1.261, 1.1.1.8, 1.1.1.94 | ABO_1488 | -
sn-Glycerol-3-phosphate:NADP+ 2-oxidoreductase | H(+) + NADPH + glycerone phosphate ⇌ NADP(+) + sn-glycerol 3-phosphate(2-) | intracellular | 1.1.1.261, 1.1.1.94 | ABO_1488 or MetaCyc_GHRI_1524_MONOMER | -
sn-Glycerol-3-phosphate:(acceptor) 2-oxidoreductase | H(+) + sn-glycerol 3-phosphate(2-) + FAD ⇌ H(+) + FADH2 + glycerone phosphate | intracellular | 1.1.5.3, 1.1.99.5 | ABO_1408 | -
Phosphatidylglycerophosphate phosphohydrolase | H2O + 3-(3-sn-phosphatidyl)-sn-glycerol 1-phosphate ⇌ sn-glycerol 3-phosphate(2-) + phosphate | intracellular | 3.1.3.27 | ABO_2168 or MetaCyc_GHRI_2216_MONOMER | -
sn-Glycero-3-phosphocholine glycerophosphohydrolase | H2O + L-alpha-glycerophosphocholine ⇌ H(+) + sn-glycerol 3-phosphate(2-) + choline | intracellular | 3.1.4.2, 3.1.4.46 | ABO_0426 or ABO_1042 | -
CDP-diacylglycerol:sn-glycerol-3-phosphate 3-phosphatidyltransferase | H(+) + CMP + 3-(3-sn-phosphatidyl)-sn-glycerol 1-phosphate ⇌ a CDP-diacylglycerol + sn-glycerol 3-phosphate(2-) | intracellular | 2.7.8.5 | ABO_1306 or MetaCyc_GHRI_1338_MONOMER | -
CDP-diacylglycerol:phosphatidylglycerol 3-phosphatidyltransferase | H(+) + CMP + a cardiolipin ⇌ a CDP-diacylglycerol + sn-glycerol 3-phosphate(2-) | intracellular | 2.7.8.-, 2.7.8.5 | ABO_1816 or MetaCyc_GHRI_1858_MONOMER | -
R07390 | alditol + a cardiolipin ⇌ 2 sn-glycerol 3-phosphate(2-) | intracellular | 2.7.8.- | ABO_1816 or MetaCyc_GHRI_1858_MONOMER | -

Genes: ABO_0486, MetaCyc_GHRI_498_MONOMER, ABO_0006, ABO_0683, ABO_1917, MetaCyc_GHRI_714_MONOMER, MetaCyc_GHRI_6_MONOMER, MetaCyc_GHRI_701_MONOMER, MetaCyc_GHRI_1961_MONOMER, ABO_1067, ABO_1132, ABO_2058, MetaCyc_GHRI_1159_MONOMER, ABO_2104, MetaCyc_GHRI_2152_MONOMER, ABO_0426, ABO_1042, ABO_1488, MetaCyc_GHRI_1524_MONOMER, ABO_1408, ABO_2168, MetaCyc_GHRI_2216_MONOMER, ABO_1148, MetaCyc_GHRI_1175_MONOMER, ABO_2213, MetaCyc_GHRI_2262_MONOMER, ABO_1306, MetaCyc_GHRI_1338_MONOMER, ABO_1816, MetaCyc_GHRI_1858_MONOMER

Subsystem: Glycerophospholipid metabolism